Path2Models BMID000000141874: N-Glycan biosynthesis
Organism: Sphaerobacter thermophilus (strain DSM 20745 / S 6022)
1 reaction and 2 genes.
The model assigns no subsystems; reactions are grouped by the KEGG pathway of their KEGG reaction, so a group may be only a fragment of its pathway. Arrows are two-way because the pipeline did not curate directions.

reaction | equation | compartment | EC | gene rule | PMID
MNXR59218_i: GDPmannose:dolichyl-phosphate O-beta-D-mannosyltransferase | H(+) + GDP-alpha-D-mannose + Dolichyl phosphate <=> Dolichyl phosphate D-mannose + GDP(2-) | intracellular | 2.4.1.83 | Sthe_2076 or Sthe_2625 | -

Genes: Sthe_2076, Sthe_2625